Phaseolus_vulgaris_SEED_model (dengxiao01/model_contorl): Pyruvate metabolism
Organism: Phaseolus vulgaris
6 reactions and 10 genes.
The model file names no subsystems; reactions are grouped by the subsystem or pathway that their identifiers have in BiGG, VMH, KEGG or MetaCyc, so a group may be only a fragment of its pathway.

reaction | equation | compartment | EC | gene rule | PMID
S malate NAD plus oxidoreductase decarboxylating m0 | NAD + L-Malate → NADH + CO2 + Pyruvate | mitochondria_0 | 1.1.1.38, 1.1.1.39 | Phvul.010G041000.1 or Phvul.008G068700.1 or Phvul.010G094700.1 | -
(S)-Malate:NADP+ oxidoreductase(oxaloacetate-decarboxylating) | NADP + L-Malate → NADPH + CO2 + Pyruvate | stroma_0 | 1.1.1.40 | Phvul.009G111500.1 or Phvul.010G145500.1 or Phvul.005G166400.1 or Phvul.004G170800.1 or Phvul.002G309600.1 | -
ATP pyruvate phosphate phosphotransferase d0 | ATP + Phosphate + Pyruvate → PPi + AMP + Phosphoenolpyruvate + 2 H+ | stroma_0 | 2.7.9.1 | unknown gene | -
acetyl CoA glyoxylate C acetyltransferase thioester hydrolysing carboxymethyl forming | H2O + Acetyl-CoA + Glyoxalate → CoA + H+ + L-Malate | cytosol_0 | 2.3.3.9, 4.1.3.2 | Phvul.003G209200.1 or Phvul.003G209100.1 | -
(S)-Malate:NADP+ oxidoreductase(oxaloacetate-decarboxylating) | NADP + L-Malate → NADPH + CO2 + Pyruvate | cytosol_0 | 1.1.1.40 | Phvul.009G111500.1 or Phvul.010G145500.1 or Phvul.005G166400.1 or Phvul.004G170800.1 or Phvul.002G309600.1 | -
ATP:pyruvate,water phosphotransferase | H2O + ATP + Pyruvate → Phosphate + AMP + Phosphoenolpyruvate + 3 H+ | cytosol_0 | 2.7.9.2 | unknown gene | -

Genes: Phvul.010G041000.1, Phvul.008G068700.1, Phvul.010G094700.1, Phvul.009G111500.1, Phvul.010G145500.1, Phvul.005G166400.1, Phvul.004G170800.1, Phvul.002G309600.1, Phvul.003G209200.1, Phvul.003G209100.1